AGORA2 Staphylococcus aureus subsp aureus C101: Glycine, serine, alanine, and threonine metabolism
Organism: Staphylococcus aureus subsp aureus C101
21 reactions and 22 genes.

1. aspartate kinase, irreversible (ASPKi)
   L-aspartate + ATP => 4-Phospho-L-aspartate + ADP  (cytosol)
   Genes: 585149.6.1433.peg or 585149.6.1496.peg

2. aspartate-semialdehyde dehydrogenase (ASAD), EC 1.2.1.11
   L-Aspartate 4-semialdehyde + NADP+ + phosphate <=> 4-Phospho-L-aspartate + H+ + NADPH  (cytosol)
   Genes: 585149.6.1497_2.peg
   MetaNetX MNXR832

3. choline dehydrogenase (CHOLD), EC 1.1.1.-, 1.1.1.1
   Choline + NAD+ => betaine aldehyde + H+ + NADH  (cytosol)
   Genes: SARG_RS04855
   Rhea 33054; KEGG R08557; MetaNetX MNXR96697

4. betaine-aldehyde dehydrogenase (BETALDHx), EC 1.2.1.8
   betaine aldehyde + H2O + NAD+ => glycine betaine + 2 H+ + NADH  (cytosol)
   Genes: SARG_RS04860
   Rhea 15308; KEGG R02565; MetaNetX MNXR96237

5. betaine-aldehyde dehydrogenase (BETALDHy), EC 1.2.1.8
   betaine aldehyde + H2O + NADP+ => glycine betaine + 2 H+ + NADPH  (cytosol)
   Genes: SARG_RS04860
   Rhea 30070; KEGG R02566; MetaNetX MNXR96238

6. glycerate dehydrogenase (GLYD), EC 1.1.1.29
   H+ + 3-hydroxypyruvate + NADH <=> D-glycerate + NAD+  (cytosol)
   Genes: SARG_RS16430 or SARG_RS09240
   MetaNetX MNXR2769

7. Glycerate dehydrogenase (NADP) (GLYDy), EC 1.1.1.79, 1.1.1.81
   H+ + 3-hydroxypyruvate + NADPH <=> D-glycerate + NADP+  (cytosol)
   Genes: SARG_RS16430 or SARG_RS09240
   MetaNetX MNXR3016

8. homoserine dehydrogenase (NADH) (HSDx), EC 1.1.1.3
   L-homoserine + NAD+ <=> L-Aspartate 4-semialdehyde + H+ + NADH  (cytosol)
   Genes: 585149.6.1434.peg
   MetaNetX MNXR3044

9. homoserine dehydrogenase (NADPH) (HSDy), EC 1.1.1.3
   L-homoserine + NADP+ <=> L-Aspartate 4-semialdehyde + H+ + NADPH  (cytosol)
   Genes: 585149.6.1434.peg
   MetaNetX MNXR3045

10. homoserine kinase (HSK), EC 2.7.1.39
   ATP + L-homoserine => ADP + H+ + O-phosphonato-L-homoserine(2-)  (cytosol)
   Genes: 585149.6.1436_6.peg
   Rhea 13988; KEGG R01771; MetaNetX MNXR100737

11. Threonine Synthase (THRS), EC 4.2.3.1
   H2O + O-phosphonato-L-homoserine(2-) => phosphate + L-threonine  (cytosol)
   Genes: 585149.6.1435.peg
   KEGG R01466; MetaNetX MNXR104846

12. Threonine aldolase (THRAi)
   L-threonine => Acetaldehyde + Glycine  (cytosol)
   Genes: 585149.6.1422.peg

13. glycine-cleavage complex (GCCa), EC 1.4.4.2
   Glycine + H+ + Lipoylprotein => S-Aminomethyldihydrolipoylprotein + CO2  (cytosol)
   Genes: SARG_RS12660 or SARG_RS12665
   MetaNetX MNXR55549

14. glycine cleavage complex (GCCb), EC 2.1.2.10
   S-Aminomethyldihydrolipoylprotein + 5,6,7,8-Tetrahydrofolate => Dihydrolipolprotein + 5,10-Methylenetetrahydrofolate + Ammonium  (cytosol)
   Genes: SARG_RS09010 and SARG_RS12670
   MetaNetX MNXR82977

15. glycine-cleavage complex (GCCc), EC 1.8.1.4
   Dihydrolipolprotein + NAD+ => H+ + Lipoylprotein + NADH  (cytosol)
   Genes: (unknown gene and SARG_RS09010) or (SARG_RS09010 and SARG_RS12660 and SARG_RS12665)
   MetaNetX MNXR2572

16. Glycine Hydroxymethyltransferase, Reversible (GHMT2r), EC 2.1.2.1
   L-serine + 5,6,7,8-Tetrahydrofolate <=> Glycine + H2O + 5,10-Methylenetetrahydrofolate  (cytosol)
   Genes: 585149.6.2285.peg
   Rhea 15484; KEGG R00945; MetaNetX MNXR100142

17. glycine C-acetyltransferase irreversible (GLYATi)
   Acetyl-CoA + Glycine => L-2-amino-3-oxobutanoic acid + CoA  (cytosol)
   Genes: 585149.6.681_4.peg

18. L-threonine dehydrogenase (THRD), EC 1.1.1.103
   NAD+ + L-threonine => L-2-amino-3-oxobutanoic acid + H+ + NADH  (cytosol)
   Genes: 585149.6.684.peg
   MetaNetX MNXR69968

19. L-Threonine Deaminase (THRD_L), EC 4.3.1.19
   L-threonine => 2-Oxobutanoate + Ammonium  (cytosol)
   Genes: 585149.6.1542_2.peg or 585149.6.2229_3.peg
   KEGG R00996; MetaNetX MNXR104714

20. Phosphoserine Transaminase (PSERT), EC 2.6.1.52
   3-phosphonatooxypyruvate(3-) + L-glutamate => 2-Oxoglutarate + O-Phospho-L-serine  (cytosol)
   Genes: 585149.6.1889_3.peg
   Rhea 14332; KEGG R04173; MetaNetX MNXR103225

21. Phosphoserine Phosphatase (L-Serine) (PSP_L), EC 3.1.3.3
   H2O + O-Phospho-L-serine => phosphate + L-serine  (cytosol)
   Genes: 585149.6.1891_4.peg
   Rhea 21211; KEGG R00582; MetaNetX MNXR103260